Transport, extracellular in Homo sapiens (part 2 of 21)
Subsystem of Recon3D (draeger-lab/ModelPolisher), a genome-scale metabolic model of Homo sapiens. It holds 2652 reactions and 291 genes.

144. Resistance-Nodulation-Cell Division (Rnd) Tcdb:2.A.60.1.14
   Bicarbonate [cytosol] + Bilirubin [extracellular space] + Reduced Glutathione [cytosol] ⇌ Bicarbonate [extracellular space] + Bilirubin [cytosol] + Reduced Glutathione [extracellular space]
   Genes: SLCO1A2
   Evidence: PMID 11076394, 11076396, 14579113

145. Resistance-Nodulation-Cell Division (Rnd) Tcdb:2.A.60.1.14
   Bicarbonate [cytosol] + Reduced Glutathione [cytosol] + Taurocholic acid [extracellular space] ⇌ Bicarbonate [extracellular space] + Reduced Glutathione [extracellular space] + Taurocholic acid [cytosol]
   Genes: SLCO1A2
   Evidence: PMID 11076394, 11076396, 14579113

146. Resistance-Nodulation-Cell Division (Rnd) Tcdb:2.A.60.1.14
   Bicarbonate [cytosol] + Reduced Glutathione [cytosol] + Taurochenodeoxycholate [extracellular space] ⇌ Bicarbonate [extracellular space] + Reduced Glutathione [extracellular space] + Taurochenodeoxycholate [cytosol]
   Genes: SLCO1A2
   Evidence: PMID 11076394, 11076396, 14579113

147. Resistance-Nodulation-Cell Division (Rnd) Tcdb:2.A.60.1.14
   Bicarbonate [cytosol] + Reduced Glutathione [cytosol] + Lithocholate [extracellular space] ⇌ Bicarbonate [extracellular space] + Reduced Glutathione [extracellular space] + Lithocholate [cytosol]
   Genes: SLCO1A2
   Evidence: PMID 11076394, 11076396, 14579113

148. Transport of Lithocholate, Active Transport, EC 6.3.2.11
   H2O [cytosol] + ATP [cytosol] + Lithocholate [cytosol] → H+ [cytosol] + ADP [cytosol] + Orthophosphate [cytosol] + Lithocholate [extracellular space]
   Genes: ABCB11 or ABCC3 or ABCC11
   Evidence: PMID 19498215

149. Resistance-Nodulation-Cell Division (Rnd) Tcdb:2.A.60.1.14
   Bicarbonate [cytosol] + Glutathionyl-Leuc4 [cytosol] + Lithocholate [extracellular space] → Bicarbonate [extracellular space] + Glutathionyl-Leuc4 [extracellular space] + Lithocholate [cytosol]
   Genes: SLCO1A2
   Evidence: PMID 11076394, 11076396, 14579113

150. Transport of Lithocholate, Sodium Symport
   Sodium [cytosol] + Lithocholate [cytosol] ⇌ Sodium [extracellular space] + Lithocholate [extracellular space]
   Genes: SLC10A1
   Evidence: PMID 19498215

151. Resistance-Nodulation-Cell Division (Rnd) Tcdb:2.A.60.1.14
   Bicarbonate [cytosol] + 1-(S-Glutathionyl)-2,4-Dinitrobenzene [cytosol] + Lithocholate [extracellular space] → Bicarbonate [extracellular space] + 1-(S-Glutathionyl)-2,4-Dinitrobenzene [extracellular space] + Lithocholate [cytosol]
   Genes: SLCO1A2
   Evidence: PMID 11076394, 11076396, 14579113

152. Dehydroepiandrosterone Sulfate Transport via Bicarbonate Antiport
   Bicarbonate [cytosol] + 3Beta-Hydroxyandrost-5-En-17-One 3-Sulfate [extracellular space] ⇌ Bicarbonate [extracellular space] + 3Beta-Hydroxyandrost-5-En-17-One 3-Sulfate [cytosol]
   Genes: SLCO2B1 or SLCO1A2 or SLCO1B3 or SLCO1B1
   Evidence: PMID 12507753, 9007731, 9334206

153. Dheas Intracellular Transport
   3Beta-Hydroxyandrost-5-En-17-One 3-Sulfate [endoplasmic reticulum] ⇌ 3Beta-Hydroxyandrost-5-En-17-One 3-Sulfate [cytosol]
   Note: specific mechanism not known NJ

154. Organic Anion Transporter 5 Utilized Transport
   3Beta-Hydroxyandrost-5-En-17-One 3-Sulfate [extracellular space] ⇌ 3Beta-Hydroxyandrost-5-En-17-One 3-Sulfate [cytosol]
   Genes: SLC22A10
   Evidence: PMID 11023036, 12739169, 12856180, 12883891, 1554704, 18021224, 4553030, 793184, 8725559, 8781017

155. Dhea Transport by ABCa11
   H2O [cytosol] + ATP [cytosol] + 3Beta-Hydroxyandrost-5-En-17-One 3-Sulfate [cytosol] → H+ [cytosol] + ADP [cytosol] + Orthophosphate [cytosol] + 3Beta-Hydroxyandrost-5-En-17-One 3-Sulfate [extracellular space]
   Genes: ABCC11

156. Resistance-Nodulation-Cell Division (Rnd) Tcdb:2.A.60.1.5
   Bicarbonate [cytosol] + 3Beta-Hydroxyandrost-5-En-17-One 3-Sulfate [extracellular space] + Glutathionyl-Leuc4 [cytosol] → Bicarbonate [extracellular space] + 3Beta-Hydroxyandrost-5-En-17-One 3-Sulfate [cytosol] + Glutathionyl-Leuc4 [extracellular space]
   Genes: SLCO1B1
   Evidence: PMID 11076396, 14579113

157. Resistance-Nodulation-Cell Division (Rnd) Tcdb:2.A.60.1.14
   Bicarbonate [extracellular space] + Acetylcholine [cytosol] + Glutathionyl-Leuc4 [extracellular space] → Bicarbonate [cytosol] + Acetylcholine [extracellular space] + Glutathionyl-Leuc4 [cytosol]
   Genes: SLCO1A2
   Evidence: PMID 14579113

158. Resistance-Nodulation-Cell Division (Rnd) Tcdb:2.A.60.1.14
   Bicarbonate [cytosol] + Taurocholic acid [extracellular space] + Glutathionyl-Leuc4 [cytosol] → Bicarbonate [extracellular space] + Taurocholic acid [cytosol] + Glutathionyl-Leuc4 [extracellular space]
   Genes: SLCO1A2
   Evidence: PMID 11076394, 11076396, 14579113

159. Resistance-Nodulation-Cell Division (Rnd) Tcdb:2.A.60.1.14
   Bicarbonate [extracellular space] + Dopamine [cytosol] + Glutathionyl-Leuc4 [extracellular space] → Bicarbonate [cytosol] + Dopamine [extracellular space] + Glutathionyl-Leuc4 [cytosol]
   Genes: SLCO1A2
   Evidence: PMID 14579113

160. Resistance-Nodulation-Cell Division (Rnd) Tcdb:2.A.60.1.14
   Bicarbonate [cytosol] + Taurochenodeoxycholate [extracellular space] + Glutathionyl-Leuc4 [cytosol] → Bicarbonate [extracellular space] + Taurochenodeoxycholate [cytosol] + Glutathionyl-Leuc4 [extracellular space]
   Genes: SLCO1A2
   Evidence: PMID 11076394, 11076396, 14579113

161. Estradiol Glucuronide Transport via Bicarbonate Antiport
   Bicarbonate [cytosol] + 17Beta-Estradiol 3-Glucosiduronic Acid [extracellular space] ⇌ Bicarbonate [extracellular space] + 17Beta-Estradiol 3-Glucosiduronic Acid [cytosol]
   Genes: SLCO1B3 or SLCO4A1 or SLCO1B1 or SLCO1A2 or SLCO1C1
   Evidence: PMID 12507753, 9007731, 9334206

162. 17-Beta-D-Glucuronide Transport (ATP-Dependent)
   H2O [cytosol] + ATP [cytosol] + 17Beta-Estradiol 3-Glucosiduronic Acid [cytosol] → H+ [cytosol] + ADP [cytosol] + Orthophosphate [cytosol] + 17Beta-Estradiol 3-Glucosiduronic Acid [extracellular space]
   Genes: ABCC4
   Evidence: PMID 11447229, 12637526, 12835412

163. 17Beta-Estradiol 3-Glucosiduronic Acid Transport by ABCa8
   H2O [cytosol] + ATP [cytosol] + 17Beta-Estradiol 3-Glucosiduronic Acid [extracellular space] → H+ [cytosol] + ADP [cytosol] + Orthophosphate [cytosol] + 17Beta-Estradiol 3-Glucosiduronic Acid [cytosol]
   Genes: ABCA8

164. Transport of Estrone 3-Sulfate  via Bicarbonate Antiport
   Bicarbonate [cytosol] + Estrone 3-Sulfate [extracellular space] ⇌ Bicarbonate [extracellular space] + Estrone 3-Sulfate [cytosol]
   Genes: SLCO2B1 or SLCO1B1 or SLCO1C1 or SLCO1A2 or SLCO3A1 or SLCO4A1 or SLCO1B3
   Evidence: PMID 12507753, 9007731, 9334206

165. Organic Anion Transporter 5 Utilized Transport
   Estrone 3-Sulfate [extracellular space] ⇌ Estrone 3-Sulfate [cytosol]
   Genes: SLC22A10
   Evidence: PMID 11023036, 12739169, 12856180, 12883891, 1554704, 18021224, 4553030, 793184, 8725559, 8781017

166. Estrone-Sulphate Transport by ABCa11
   H2O [cytosol] + ATP [cytosol] + Estrone 3-Sulfate [cytosol] → H+ [cytosol] + ADP [cytosol] + Orthophosphate [cytosol] + Estrone 3-Sulfate [extracellular space]
   Genes: ABCC11

167. Transport of Estrone-3-Sulfate  via Sodium Symport
   2 Sodium [extracellular space] + Estrone 3-Sulfate [extracellular space] → 2 Sodium [cytosol] + Estrone 3-Sulfate [cytosol]
   Genes: SLC10A1
   Evidence: PMID 12851823, 8132774
   Note: electrogenic uptake NJ

168. Resistance-Nodulation-Cell Division (Rnd) Tcdb:2.A.60.1.5
   Bicarbonate [cytosol] + Estrone 3-Sulfate [extracellular space] + Glutathionyl-Leuc4 [cytosol] → Bicarbonate [extracellular space] + Estrone 3-Sulfate [cytosol] + Glutathionyl-Leuc4 [extracellular space]
   Genes: SLCO1B1
   Evidence: PMID 11076396, 14579113

169. Transport of Leukotriene C4 via Bicarbonate Antiport
   Bicarbonate [cytosol] + Leukotriene C4 [extracellular space] ⇌ Bicarbonate [extracellular space] + Leukotriene C4 [cytosol]
   Genes: SLCO1B1 or SLCO1B3
   Evidence: PMID 10358072, 12507753, 9334206

170. Prostaglandin Transport via Bicarbonate Antiport
   Bicarbonate [cytosol] + Prostaglandin D2 [extracellular space] ⇌ Bicarbonate [extracellular space] + Prostaglandin D2 [cytosol]
   Genes: SLCO2A1
   Evidence: PMID 12507753, 8787677, 9334206

171. Prostaglandin Transport via Bicarbonate Antiport
   Bicarbonate [cytosol] + Prostaglandin E1 [extracellular space] ⇌ Bicarbonate [extracellular space] + Prostaglandin E1 [cytosol]
   Genes: SLCO2A1
   Evidence: PMID 12507753, 8787677, 9334206

172. Prostaglandin Transport via Bicarbonate Antiport
   Bicarbonate [cytosol] + Prostaglandin E2 [extracellular space] ⇌ Bicarbonate [extracellular space] + Prostaglandin E2 [cytosol]
   Genes: SLCO4A1 or SLCO2A1 or SLCO3A1 or SLCO1A2
   Evidence: PMID 12507753, 8787677, 9334206

173. Prostaglandin H2 Transport
   Bicarbonate [cytosol] + Prostaglandin H2 [extracellular space] ⇌ Bicarbonate [extracellular space] + Prostaglandin H2 [cytosol]
   Evidence: PMID 12827517, 12883891, 9187257

174. Prostaglandin I2 Transport
   Bicarbonate [cytosol] + Prostaglandin I2 [extracellular space] ⇌ Bicarbonate [extracellular space] + Prostaglandin I2 [cytosol]
   Evidence: PMID 12827517, 12883891, 9187257

175. Taurocholate Transport via Bicarbonate Antiport
   Bicarbonate [cytosol] + Taurocholic acid [extracellular space] ⇌ Bicarbonate [extracellular space] + Taurocholic acid [cytosol]
   Genes: SLCO4A1 or SLCO1A2 or SLCO1B3 or SLCO1B1
   Evidence: PMID 12507753, 9007731, 9334206

176. T4 Transport via Bicarbonate Antiport
   Bicarbonate [cytosol] + L-Thyroxine [extracellular space] ⇌ Bicarbonate [extracellular space] + L-Thyroxine [cytosol]
   Genes: SLCO1C1 or SLCO1A2 or SLCO4A1 or SLCO1B1
   Evidence: PMID 12507753, 9007731, 9334206

177. T3 Transport via Bicarbonate Antiport
   Bicarbonate [cytosol] + 3,3,5-Triiodo-L-Thyronine [extracellular space] ⇌ Bicarbonate [extracellular space] + 3,3,5-Triiodo-L-Thyronine [cytosol]
   Genes: SLCO1B3 or SLCO4A1 or SLCO1B1 or SLCO1A2 or SLCO1C1
   Evidence: PMID 12507753, 9007731, 9334206

178. Anion Exchanger (Ae) Tcdb:2.A.31.2.8
   Bicarbonate [extracellular space] + 2 Sodium [extracellular space] → Bicarbonate [cytosol] + 2 Sodium [cytosol]
   Genes: SLC4A5
   Evidence: PMID 14722772

179. Oxalate Transport via Bicarbonate Antiport
   2 Bicarbonate [cytosol] + Oxalate [extracellular space] → 2 Bicarbonate [extracellular space] + Oxalate [cytosol]
   Genes: SLC26A2 or SLC26A1 or SLC26A1 or SLC26A1 or SLC26A3
   Evidence: PMID 12759755

180. Resistance-Nodulation-Cell Division (Rnd) Tcdb:2.A.60.1.14
   Bicarbonate [cytosol] + Reduced Glutathione [cytosol] + Taurolithocholate [extracellular space] ⇌ Bicarbonate [extracellular space] + Reduced Glutathione [extracellular space] + Taurolithocholate [cytosol]
   Genes: SLCO1A2
   Evidence: PMID 11076394, 11076396, 14579113

181. Resistance-Nodulation-Cell Division (Rnd) Tcdb:2.A.60.1.14
   Bicarbonate [cytosol] + Reduced Glutathione [cytosol] + Glycolithocholate [extracellular space] ⇌ Bicarbonate [extracellular space] + Reduced Glutathione [extracellular space] + Glycolithocholate [cytosol]
   Genes: SLCO1A2
   Evidence: PMID 11076394, 11076396, 14579113

182. Resistance-Nodulation-Cell Division (Rnd) Tcdb:2.A.60.1.14
   Bicarbonate [cytosol] + Reduced Glutathione [cytosol] + Sulfoglycolithocholate [extracellular space] ⇌ Bicarbonate [extracellular space] + Reduced Glutathione [extracellular space] + Sulfoglycolithocholate [cytosol]
   Genes: SLCO1A2
   Evidence: PMID 11076394, 11076396, 14579113

183. Resistance-Nodulation-Cell Division (Rnd) Tcdb:2.A.60.1.14
   Bicarbonate [cytosol] + Reduced Glutathione [cytosol] + Sulfotaurolithocholate [extracellular space] ⇌ Bicarbonate [extracellular space] + Reduced Glutathione [extracellular space] + Sulfotaurolithocholate [cytosol]
   Genes: SLCO1A2
   Evidence: PMID 11076394, 11076396, 14579113

184. Resistance-Nodulation-Cell Division (Rnd) Tcdb:2.A.60.1.14
   Bicarbonate [cytosol] + Reduced Glutathione [cytosol] + L-Thyroxine [extracellular space] ⇌ Bicarbonate [extracellular space] + Reduced Glutathione [extracellular space] + L-Thyroxine [cytosol]
   Genes: SLCO1A2
   Evidence: PMID 11076394, 11076396, 14579113

185. Resistance-Nodulation-Cell Division (Rnd) Tcdb:2.A.60.1.14
   Bicarbonate [cytosol] + Reduced Glutathione [cytosol] + 3,3,5-Triiodo-L-Thyronine [extracellular space] ⇌ Bicarbonate [extracellular space] + Reduced Glutathione [extracellular space] + 3,3,5-Triiodo-L-Thyronine [cytosol]
   Genes: SLCO1A2
   Evidence: PMID 11076394, 11076396, 14579113

186. Resistance-Nodulation-Cell Division (Rnd) Tcdb:2.A.60.1.14
   Bicarbonate [cytosol] + Reduced Glutathione [cytosol] + 3,3',5'-Triiodothyronine [extracellular space] ⇌ Bicarbonate [extracellular space] + Reduced Glutathione [extracellular space] + 3,3',5'-Triiodothyronine [cytosol]
   Genes: SLCO1A2
   Evidence: PMID 11076394, 11076396, 14579113

187. Organic Anion Transporter 5 Utilized Transport
   3,3',5'-Triiodothyronine [extracellular space] ⇌ 3,3',5'-Triiodothyronine [cytosol]
   Genes: SLC22A10
   Evidence: PMID 11023036, 12739169, 12856180, 12883891, 1554704, 18021224, 4553030, 793184, 8725559, 8781017

188. Resistance-Nodulation-Cell Division (Rnd) Tcdb:2.A.60.1.14
   Bicarbonate [cytosol] + Reduced Glutathione [cytosol] + Prostaglandin E2 [extracellular space] ⇌ Bicarbonate [extracellular space] + Prostaglandin E2 [cytosol] + Reduced Glutathione [extracellular space]
   Genes: SLCO1A2
   Evidence: PMID 11076394, 11076396, 14579113

189. Resistance-Nodulation-Cell Division (Rnd) Tcdb:2.A.60.1.5
   Bicarbonate [cytosol] + Reduced Glutathione [cytosol] + Leukotriene C4 [extracellular space] ⇌ Bicarbonate [extracellular space] + Reduced Glutathione [extracellular space] + Leukotriene C4 [cytosol]
   Genes: SLCO1B1
   Evidence: PMID 11076394, 11076396, 14579113

190. Resistance-Nodulation-Cell Division (Rnd) Tcdb:2.A.60.1.5
   Bicarbonate [cytosol] + Reduced Glutathione [cytosol] + 9S,11,15S-Trihydroxy-Thromboxa-5Z,13E-Dien-1-Oic Acid [extracellular space] ⇌ Bicarbonate [extracellular space] + Reduced Glutathione [extracellular space] + 9S,11,15S-Trihydroxy-Thromboxa-5Z,13E-Dien-1-Oic Acid [cytosol]
   Genes: SLCO1B1
   Evidence: PMID 11076394, 11076396, 14579113

191. Organic Anion Transporter 5 Utilized Transport
   9S,11,15S-Trihydroxy-Thromboxa-5Z,13E-Dien-1-Oic Acid [extracellular space] ⇌ 9S,11,15S-Trihydroxy-Thromboxa-5Z,13E-Dien-1-Oic Acid [cytosol]
   Genes: SLC22A10
   Evidence: PMID 11023036, 12739169, 12856180, 12883891, 1554704, 18021224, 4553030, 793184, 8725559, 8781017

192. Resistance-Nodulation-Cell Division (Rnd) Tcdb:2.A.60.1.5
   Bicarbonate [cytosol] + Reduced Glutathione [cytosol] + Leukotriene E4 [extracellular space] ⇌ Bicarbonate [extracellular space] + Reduced Glutathione [extracellular space] + Leukotriene E4 [cytosol]
   Genes: SLCO1B1
   Evidence: PMID 11076394, 11076396, 14579113

193. Resistance-Nodulation-Cell Division (Rnd) Tcdb:2.A.60.1.14
   Bicarbonate [cytosol] + Reduced Glutathione [cytosol] + Histamine [extracellular space] ⇌ Bicarbonate [extracellular space] + Reduced Glutathione [extracellular space] + Histamine [cytosol]
   Genes: SLCO1A2
   Evidence: PMID 14579113

194. Resistance-Nodulation-Cell Division (Rnd) Tcdb:2.A.60.1.14
   Bicarbonate [cytosol] + Reduced Glutathione [cytosol] + Norepinephrine [extracellular space] ⇌ Bicarbonate [extracellular space] + Norepinephrine [cytosol] + Reduced Glutathione [extracellular space]
   Genes: SLCO1A2
   Evidence: PMID 14579113

195. Resistance-Nodulation-Cell Division (Rnd) Tcdb:2.A.60.1.14
   Bicarbonate [cytosol] + Reduced Glutathione [cytosol] + Serotonin [extracellular space] ⇌ Bicarbonate [extracellular space] + Serotonin [cytosol] + Reduced Glutathione [extracellular space]
   Genes: SLCO1A2
   Evidence: PMID 14579113

196. Resistance-Nodulation-Cell Division (Rnd) Tcdb:2.A.60.1.14
   Bicarbonate [cytosol] + Acetylcholine [extracellular space] + Reduced Glutathione [cytosol] ⇌ Bicarbonate [extracellular space] + Acetylcholine [cytosol] + Reduced Glutathione [extracellular space]
   Genes: SLCO1A2
   Evidence: PMID 14579113

197. Acetylcholine Secretion via Secretory Vesicle (ATP Driven)
   H2O [cytosol] + ATP [cytosol] + Acetylcholine [cytosol] → H+ [cytosol] + ADP [cytosol] + Orthophosphate [cytosol] + Acetylcholine [extracellular space]
   Genes: SLC18A3
   Evidence: PMID 12827358, 15383652
   Note: SAB This reaction represents the ATP driven secretion of ach from the cell.  It leaves out the vesicle because that is not a compartment.  ATP:H ratio is assumed as 1:3 for vacuolar ATPase and substrate:h ratio is 1:2.  This gives a 3:2 ratio for substrate:ATP

198. Major Facilitator (Mfs) Tcdb:2.A.1.19.1
   Acetylcholine [extracellular space] ⇌ Acetylcholine [cytosol]
   Genes: SLC22A1
   Evidence: PMID 12883891

199. Resistance-Nodulation-Cell Division (Rnd) Tcdb:2.A.60.1.14
   Bicarbonate [extracellular space] + Acetylcholine [cytosol] + S-Glutathionyl-Ethacrynic-Acid [extracellular space] → Bicarbonate [cytosol] + Acetylcholine [extracellular space] + S-Glutathionyl-Ethacrynic-Acid [cytosol]
   Genes: SLCO1A2
   Evidence: PMID 14579113

200. ATP-Binding Cassette (ABC) Tcdb:3.A.1.208.15, EC 2.3.1.86
   H2O [cytosol] + ATP [cytosol] + S-Glutathionyl-Ethacrynic-Acid [cytosol] → H+ [cytosol] + ADP [cytosol] + Orthophosphate [cytosol] + S-Glutathionyl-Ethacrynic-Acid [extracellular space]
   Genes: ABCC5
   Evidence: PMID 16858612

201. Resistance-Nodulation-Cell Division (Rnd) Tcdb:2.A.60.1.14
   Bicarbonate [extracellular space] + Histamine [cytosol] + S-Glutathionyl-Ethacrynic-Acid [extracellular space] → Bicarbonate [cytosol] + Histamine [extracellular space] + S-Glutathionyl-Ethacrynic-Acid [cytosol]
   Genes: SLCO1A2
   Evidence: PMID 14579113

202. Resistance-Nodulation-Cell Division (Rnd) Tcdb:2.A.60.1.14
   Bicarbonate [cytosol] + Cholate [extracellular space] + S-Glutathionyl-Ethacrynic-Acid [cytosol] → Bicarbonate [extracellular space] + Cholate [cytosol] + S-Glutathionyl-Ethacrynic-Acid [extracellular space]
   Genes: SLCO1A2
   Evidence: PMID 11076394, 11076396, 14579113

203. Resistance-Nodulation-Cell Division (Rnd) Tcdb:2.A.60.1.14
   Bicarbonate [extracellular space] + Norepinephrine [cytosol] + S-Glutathionyl-Ethacrynic-Acid [extracellular space] → Bicarbonate [cytosol] + Norepinephrine [extracellular space] + S-Glutathionyl-Ethacrynic-Acid [cytosol]
   Genes: SLCO1A2
   Evidence: PMID 14579113

204. Resistance-Nodulation-Cell Division (Rnd) Tcdb:2.A.60.1.14
   Bicarbonate [cytosol] + Glycocholate [extracellular space] + S-Glutathionyl-Ethacrynic-Acid [cytosol] → Bicarbonate [extracellular space] + Glycocholate [cytosol] + S-Glutathionyl-Ethacrynic-Acid [extracellular space]
   Genes: SLCO1A2
   Evidence: PMID 11076394, 11076396, 14579113

205. Resistance-Nodulation-Cell Division (Rnd) Tcdb:2.A.60.1.14
   Bicarbonate [extracellular space] + Serotonin [cytosol] + S-Glutathionyl-Ethacrynic-Acid [extracellular space] → Bicarbonate [cytosol] + Serotonin [extracellular space] + S-Glutathionyl-Ethacrynic-Acid [cytosol]
   Genes: SLCO1A2
   Evidence: PMID 14579113

206. Resistance-Nodulation-Cell Division (Rnd) Tcdb:2.A.60.1.14
   Bicarbonate [cytosol] + Chenodeoxycholate [extracellular space] + S-Glutathionyl-Ethacrynic-Acid [cytosol] → Bicarbonate [extracellular space] + Chenodeoxycholate [cytosol] + S-Glutathionyl-Ethacrynic-Acid [extracellular space]
   Genes: SLCO1A2
   Evidence: PMID 11076394, 11076396, 14579113

207. Resistance-Nodulation-Cell Division (Rnd) Tcdb:2.A.60.1.14
   Bicarbonate [extracellular space] + Dopamine [cytosol] + S-Glutathionyl-Ethacrynic-Acid [extracellular space] → Bicarbonate [cytosol] + Dopamine [extracellular space] + S-Glutathionyl-Ethacrynic-Acid [cytosol]
   Genes: SLCO1A2
   Evidence: PMID 14579113

208. Resistance-Nodulation-Cell Division (Rnd) Tcdb:2.A.60.1.14
   Bicarbonate [cytosol] + Taurocholic acid [extracellular space] + S-Glutathionyl-Ethacrynic-Acid [cytosol] → Bicarbonate [extracellular space] + Taurocholic acid [cytosol] + S-Glutathionyl-Ethacrynic-Acid [extracellular space]
   Genes: SLCO1A2
   Evidence: PMID 11076394, 11076396, 14579113

209. Resistance-Nodulation-Cell Division (Rnd) Tcdb:2.A.60.1.14
   Bicarbonate [cytosol] + Reduced Glutathione [cytosol] + Dopamine [extracellular space] ⇌ Bicarbonate [extracellular space] + Dopamine [cytosol] + Reduced Glutathione [extracellular space]
   Genes: SLCO1A2
   Evidence: PMID 14579113

210. Transport of Dopamine  via Sodium Symport (1:2), Reversible
   2 Sodium [extracellular space] + Dopamine [extracellular space] ⇌ 2 Sodium [cytosol] + Dopamine [cytosol]
   Genes: SLC6A2 or SLC6A3
   Evidence: PMID 12719981

211. Transport of Dopamine via Uniport
   Dopamine [extracellular space] ⇌ Dopamine [cytosol]
   Genes: SLC22A3 or SLC22A2 or SLC22A2 or SLC22A5
   Evidence: PMID 12883891
   Note: SAB electrogenic, Na indepdendent & rev NJ

212. Secretion of Dopamine via Secretory Vesicle (ATP Driven), EC 2.1.1.6
   H2O [cytosol] + ATP [cytosol] + Dopamine [cytosol] → H+ [cytosol] + ADP [cytosol] + Orthophosphate [cytosol] + Dopamine [extracellular space]
   Genes: SLC18A1 or SLC18A2
   Evidence: PMID 12827358, 15383652
   Note: SAB This reaction represents the ATP driven secretion of dopa from the cell.  It leaves out the vesicle because that is not a compartment.  ATP:H ratio is assumed as 1:3 for vacuolar ATPase and substrate:h ratio is 1:2.  This gives a 3:2 ratio for substrate:ATP

213. Dopa Transport by Ent4
   H+ [extracellular space] + Dopamine [extracellular space] ⇌ H+ [cytosol] + Dopamine [cytosol]
   Genes: SLC29A4

214. HMR 9614
   Sodium [extracellular space] + Dopamine [extracellular space] → Sodium [cytosol] + Dopamine [cytosol]
   Genes: SLC6A3

215. Resistance-Nodulation-Cell Division (Rnd) Tcdb:2.A.60.1.2
   Bicarbonate [cytosol] + Arachidonate [extracellular space] + Reduced Glutathione [cytosol] ⇌ Bicarbonate [extracellular space] + Arachidonate [cytosol] + Reduced Glutathione [extracellular space]
   Genes: SLCO2A1
   Evidence: PMID 11076394, 11076396, 14579113

216. Fatty Acid Transport via Diffusion
   Arachidonate [extracellular space] ⇌ Arachidonate [cytosol]
   Genes: SLC27A5
   Evidence: PMID 11788354, 12864740

217. Fatty Acid Electroneutral Transport
   Sodium [cytosol] + Arachidonate [cytosol] ⇌ Sodium [extracellular space] + Arachidonate [extracellular space]
   Genes: SLC27A5
   Evidence: PMID 10479480, 12856180, 15522816
   Note: electroneutral transport NJ

218. Resistance-Nodulation-Cell Division (Rnd) Tcdb:2.A.60.1.5
   Bicarbonate [cytosol] + Arachidonate [extracellular space] + Glutathionyl-Leuc4 [cytosol] → Bicarbonate [extracellular space] + Arachidonate [cytosol] + Glutathionyl-Leuc4 [extracellular space]
   Genes: SLCO1B1
   Evidence: PMID 11076396, 14579113

219. ATP-Binding Cassette (ABC) Tcdb:3.A.1.211.1, EC 1.3.3.6
   H2O [cytosol] + ATP [cytosol] + Arachidonate [cytosol] → H+ [cytosol] + ADP [cytosol] + Orthophosphate [cytosol] + Arachidonate [extracellular space]
   Genes: ABCA1
   Evidence: PMID 16858612

220. Resistance-Nodulation-Cell Division (Rnd) Tcdb:2.A.60.1.5
   Bicarbonate [cytosol] + Arachidonate [extracellular space] + 1-(S-Glutathionyl)-2,4-Dinitrobenzene [cytosol] → Bicarbonate [extracellular space] + Arachidonate [cytosol] + 1-(S-Glutathionyl)-2,4-Dinitrobenzene [extracellular space]
   Genes: SLCO1B1
   Evidence: PMID 11076396, 14579113

221. Resistance-Nodulation-Cell Division (Rnd) Tcdb:2.A.60.1.2
   Bicarbonate [cytosol] + Reduced Glutathione [cytosol] + Leukotriene D4 [extracellular space] ⇌ Bicarbonate [extracellular space] + Reduced Glutathione [extracellular space] + Leukotriene D4 [cytosol]
   Genes: SLCO2A1
   Evidence: PMID 11076394, 11076396, 14579113

222. Resistance-Nodulation-Cell Division (Rnd) Tcdb:2.A.60.1.2
   Bicarbonate [cytosol] + Reduced Glutathione [cytosol] + W-Hydroxyl Arachidonic Acid [extracellular space] ⇌ Bicarbonate [extracellular space] + Reduced Glutathione [extracellular space] + W-Hydroxyl Arachidonic Acid [cytosol]
   Genes: SLCO2A1
   Evidence: PMID 11076394, 11076396, 14579113

223. Resistance-Nodulation-Cell Division (Rnd) Tcdb:2.A.60.1.2
   Bicarbonate [cytosol] + Reduced Glutathione [cytosol] + Leukotriene A4 [extracellular space] ⇌ Bicarbonate [extracellular space] + Leukotriene A4 [cytosol] + Reduced Glutathione [extracellular space]
   Genes: SLCO2A1
   Evidence: PMID 11076394, 11076396, 14579113

224. Resistance-Nodulation-Cell Division (Rnd) Tcdb:2.A.60.1.2
   Bicarbonate [cytosol] + Reduced Glutathione [cytosol] + Leukotriene B4 [extracellular space] ⇌ Bicarbonate [extracellular space] + Reduced Glutathione [extracellular space] + Leukotriene B4 [cytosol]
   Genes: SLCO2A1
   Evidence: PMID 11076394, 11076396, 14579113

225. Resistance-Nodulation-Cell Division (Rnd) Tcdb:2.A.60.1.2
   Bicarbonate [cytosol] + Reduced Glutathione [cytosol] + Leukotriene F4 [extracellular space] ⇌ Bicarbonate [extracellular space] + Reduced Glutathione [extracellular space] + Leukotriene F4 [cytosol]
   Genes: SLCO2A1
   Evidence: PMID 11076394, 11076396, 14579113

226. Resistance-Nodulation-Cell Division (Rnd) Tcdb:2.A.60.1.2
   Bicarbonate [cytosol] + Reduced Glutathione [cytosol] + Prostaglandin-A1 [extracellular space] ⇌ Bicarbonate [extracellular space] + Reduced Glutathione [extracellular space] + Prostaglandin-A1 [cytosol]
   Genes: SLCO2A1
   Evidence: PMID 11076394, 11076396, 14579113

227. Organic Anion Transporter 5 Utilized Transport
   Prostaglandin-A1 [extracellular space] ⇌ Prostaglandin-A1 [cytosol]
   Genes: SLC22A10
   Evidence: PMID 11023036, 12739169, 12856180, 12883891, 1554704, 18021224, 4553030, 793184, 8725559, 8781017

228. Resistance-Nodulation-Cell Division (Rnd) Tcdb:2.A.60.1.2
   Bicarbonate [cytosol] + Reduced Glutathione [cytosol] + Prostaglandin-A2 [extracellular space] ⇌ Bicarbonate [extracellular space] + Reduced Glutathione [extracellular space] + Prostaglandin-A2 [cytosol]
   Genes: SLCO2A1
   Evidence: PMID 11076394, 11076396, 14579113

229. Organic Anion Transporter 5 Utilized Transport
   Prostaglandin-A2 [extracellular space] ⇌ Prostaglandin-A2 [cytosol]
   Genes: SLC22A10
   Evidence: PMID 11023036, 12739169, 12856180, 12883891, 1554704, 18021224, 4553030, 793184, 8725559, 8781017

230. Transport of Prostaglandin A2, Lactate Antiport
   (S)-Lactate [extracellular space] + Prostaglandin-A2 [cytosol] ⇌ (S)-Lactate [cytosol] + Prostaglandin-A2 [extracellular space]
   Evidence: PMID 11997326

231. Resistance-Nodulation-Cell Division (Rnd) Tcdb:2.A.60.1.5
   Bicarbonate [cytosol] + Glutathionyl-Leuc4 [cytosol] + Prostaglandin-A2 [extracellular space] → Bicarbonate [extracellular space] + Glutathionyl-Leuc4 [extracellular space] + Prostaglandin-A2 [cytosol]
   Genes: SLCO1B1
   Evidence: PMID 11076396, 14579113

232. Resistance-Nodulation-Cell Division (Rnd) Tcdb:2.A.60.1.2
   Bicarbonate [cytosol] + Reduced Glutathione [cytosol] + Prostaglandin-B1 [extracellular space] ⇌ Bicarbonate [extracellular space] + Reduced Glutathione [extracellular space] + Prostaglandin-B1 [cytosol]
   Genes: SLCO2A1
   Evidence: PMID 11076394, 11076396, 14579113

233. Organic Anion Transporter 5 Utilized Transport
   Prostaglandin-B1 [extracellular space] ⇌ Prostaglandin-B1 [cytosol]
   Genes: SLC22A10
   Evidence: PMID 11023036, 12739169, 12856180, 12883891, 1554704, 18021224, 4553030, 793184, 8725559, 8781017

234. Resistance-Nodulation-Cell Division (Rnd) Tcdb:2.A.60.1.2
   Bicarbonate [cytosol] + Reduced Glutathione [cytosol] + Prostaglandin-B2 [extracellular space] ⇌ Bicarbonate [extracellular space] + Reduced Glutathione [extracellular space] + Prostaglandin-B2 [cytosol]
   Genes: SLCO2A1
   Evidence: PMID 11076394, 11076396, 14579113

235. Organic Anion Transporter 5 Utilized Transport
   Prostaglandin-B2 [extracellular space] ⇌ Prostaglandin-B2 [cytosol]
   Genes: SLC22A10
   Evidence: PMID 11023036, 12739169, 12856180, 12883891, 1554704, 18021224, 4553030, 793184, 8725559, 8781017

236. Resistance-Nodulation-Cell Division (Rnd) Tcdb:2.A.60.1.2
   Bicarbonate [cytosol] + Reduced Glutathione [cytosol] + Prostaglandin-C1 [extracellular space] ⇌ Bicarbonate [extracellular space] + Reduced Glutathione [extracellular space] + Prostaglandin-C1 [cytosol]
   Genes: SLCO2A1
   Evidence: PMID 11076394, 11076396, 14579113

237. Organic Anion Transporter 5 Utilized Transport
   Prostaglandin-C1 [extracellular space] ⇌ Prostaglandin-C1 [cytosol]
   Genes: SLC22A10
   Evidence: PMID 11023036, 12739169, 12856180, 12883891, 1554704, 18021224, 4553030, 793184, 8725559, 8781017

238. Resistance-Nodulation-Cell Division (Rnd) Tcdb:2.A.60.1.2
   Bicarbonate [cytosol] + Reduced Glutathione [cytosol] + Prostaglandin-C2 [extracellular space] ⇌ Bicarbonate [extracellular space] + Reduced Glutathione [extracellular space] + Prostaglandin-C2 [cytosol]
   Genes: SLCO2A1
   Evidence: PMID 11076394, 11076396, 14579113

239. Organic Anion Transporter 5 Utilized Transport
   Prostaglandin-C2 [extracellular space] ⇌ Prostaglandin-C2 [cytosol]
   Genes: SLC22A10
   Evidence: PMID 11023036, 12739169, 12856180, 12883891, 1554704, 18021224, 4553030, 793184, 8725559, 8781017

240. Resistance-Nodulation-Cell Division (Rnd) Tcdb:2.A.60.1.2
   Bicarbonate [cytosol] + Reduced Glutathione [cytosol] + Prostaglandin-D1 [extracellular space] ⇌ Bicarbonate [extracellular space] + Reduced Glutathione [extracellular space] + Prostaglandin-D1 [cytosol]
   Genes: SLCO2A1
   Evidence: PMID 11076394, 11076396, 14579113

241. Organic Anion Transporter 5 Utilized Transport
   Prostaglandin-D1 [extracellular space] ⇌ Prostaglandin-D1 [cytosol]
   Genes: SLC22A10
   Evidence: PMID 11023036, 12739169, 12856180, 12883891, 1554704, 18021224, 4553030, 793184, 8725559, 8781017

242. Resistance-Nodulation-Cell Division (Rnd) Tcdb:2.A.60.1.2
   Bicarbonate [cytosol] + Reduced Glutathione [cytosol] + Prostaglandin D2 [extracellular space] ⇌ Bicarbonate [extracellular space] + Reduced Glutathione [extracellular space] + Prostaglandin D2 [cytosol]
   Genes: SLCO2A1
   Evidence: PMID 11076394, 11076396, 14579113

243. Resistance-Nodulation-Cell Division (Rnd) Tcdb:2.A.60.1.2
   Bicarbonate [cytosol] + Reduced Glutathione [cytosol] + Prostaglandin-D3 [extracellular space] ⇌ Bicarbonate [extracellular space] + Reduced Glutathione [extracellular space] + Prostaglandin-D3 [cytosol]
   Genes: SLCO2A1
   Evidence: PMID 11076394, 11076396, 14579113

244. Organic Anion Transporter 5 Utilized Transport
   Prostaglandin-D3 [extracellular space] ⇌ Prostaglandin-D3 [cytosol]
   Genes: SLC22A10
   Evidence: PMID 11023036, 12739169, 12856180, 12883891, 1554704, 18021224, 4553030, 793184, 8725559, 8781017

245. Resistance-Nodulation-Cell Division (Rnd) Tcdb:2.A.60.1.2
   Bicarbonate [cytosol] + Reduced Glutathione [cytosol] + Prostaglandin E1 [extracellular space] ⇌ Bicarbonate [extracellular space] + Prostaglandin E1 [cytosol] + Reduced Glutathione [extracellular space]
   Genes: SLCO2A1
   Evidence: PMID 11076394, 11076396, 14579113

246. Resistance-Nodulation-Cell Division (Rnd) Tcdb:2.A.60.1.2
   Bicarbonate [cytosol] + Reduced Glutathione [cytosol] + Prostaglandin-E3 [extracellular space] ⇌ Bicarbonate [extracellular space] + Reduced Glutathione [extracellular space] + Prostaglandin-E3 [cytosol]
   Genes: SLCO2A1
   Evidence: PMID 11076394, 11076396, 14579113

247. Organic Anion Transporter 5 Utilized Transport
   Prostaglandin-E3 [extracellular space] ⇌ Prostaglandin-E3 [cytosol]
   Genes: SLC22A10
   Evidence: PMID 11023036, 12739169, 12856180, 12883891, 1554704, 18021224, 4553030, 793184, 8725559, 8781017

248. Transport of Prostaglandin E3, Lactate Antiport
   (S)-Lactate [extracellular space] + Prostaglandin-E3 [cytosol] ⇌ (S)-Lactate [cytosol] + Prostaglandin-E3 [extracellular space]
   Evidence: PMID 11997326

249. Resistance-Nodulation-Cell Division (Rnd) Tcdb:2.A.60.1.5
   Bicarbonate [cytosol] + Glutathionyl-Leuc4 [cytosol] + Prostaglandin-E3 [extracellular space] → Bicarbonate [extracellular space] + Glutathionyl-Leuc4 [extracellular space] + Prostaglandin-E3 [cytosol]
   Genes: SLCO1B1
   Evidence: PMID 11076396, 14579113

250. Resistance-Nodulation-Cell Division (Rnd) Tcdb:2.A.60.1.2
   Bicarbonate [cytosol] + Reduced Glutathione [cytosol] + Prostaglandin-F1Alpha [extracellular space] ⇌ Bicarbonate [extracellular space] + Reduced Glutathione [extracellular space] + Prostaglandin-F1Alpha [cytosol]
   Genes: SLCO2A1
   Evidence: PMID 11076394, 11076396, 14579113

251. Organic Anion Transporter 5 Utilized Transport
   Prostaglandin-F1Alpha [extracellular space] ⇌ Prostaglandin-F1Alpha [cytosol]
   Genes: SLC22A10
   Evidence: PMID 11023036, 12739169, 12856180, 12883891, 1554704, 18021224, 4553030, 793184, 8725559, 8781017

252. Resistance-Nodulation-Cell Division (Rnd) Tcdb:2.A.60.1.2
   Bicarbonate [cytosol] + Reduced Glutathione [cytosol] + Prostaglandin F2Alpha [extracellular space] ⇌ Bicarbonate [extracellular space] + Prostaglandin F2Alpha [cytosol] + Reduced Glutathione [extracellular space]
   Genes: SLCO2A1
   Evidence: PMID 11076394, 11076396, 14579113

253. Resistance-Nodulation-Cell Division (Rnd) Tcdb:2.A.60.1.2
   Bicarbonate [cytosol] + Reduced Glutathione [cytosol] + Prostaglandin-F2Beta [extracellular space] ⇌ Bicarbonate [extracellular space] + Reduced Glutathione [extracellular space] + Prostaglandin-F2Beta [cytosol]
   Genes: SLCO2A1
   Evidence: PMID 11076394, 11076396, 14579113

254. Organic Anion Transporter 5 Utilized Transport
   Prostaglandin-F2Beta [extracellular space] ⇌ Prostaglandin-F2Beta [cytosol]
   Genes: SLC22A10
   Evidence: PMID 11023036, 12739169, 12856180, 12883891, 1554704, 18021224, 4553030, 793184, 8725559, 8781017

255. Resistance-Nodulation-Cell Division (Rnd) Tcdb:2.A.60.1.2
   Bicarbonate [cytosol] + Reduced Glutathione [cytosol] + Prostaglandin-G2 [extracellular space] ⇌ Bicarbonate [extracellular space] + Reduced Glutathione [extracellular space] + Prostaglandin-G2 [cytosol]
   Genes: SLCO2A1
   Evidence: PMID 11076394, 11076396, 14579113

256. Organic Anion Transporter 5 Utilized Transport
   Prostaglandin-G2 [extracellular space] ⇌ Prostaglandin-G2 [cytosol]
   Genes: SLC22A10
   Evidence: PMID 11023036, 12739169, 12856180, 12883891, 1554704, 18021224, 4553030, 793184, 8725559, 8781017

257. Resistance-Nodulation-Cell Division (Rnd) Tcdb:2.A.60.1.2
   Bicarbonate [cytosol] + Reduced Glutathione [cytosol] + Prostaglandin H2 [extracellular space] ⇌ Bicarbonate [extracellular space] + Reduced Glutathione [extracellular space] + Prostaglandin H2 [cytosol]
   Genes: SLCO2A1
   Evidence: PMID 11076394, 11076396, 14579113

258. Resistance-Nodulation-Cell Division (Rnd) Tcdb:2.A.60.1.2
   Bicarbonate [cytosol] + Reduced Glutathione [cytosol] + Prostaglandin I2 [extracellular space] ⇌ Bicarbonate [extracellular space] + Reduced Glutathione [extracellular space] + Prostaglandin I2 [cytosol]
   Genes: SLCO2A1
   Evidence: PMID 11076394, 11076396, 14579113

259. Bicarbonate Transport (Na/Hco3 Symport)
   Bicarbonate [extracellular space] + Sodium [extracellular space] ⇌ Bicarbonate [cytosol] + Sodium [cytosol]
   Genes: SLC4A7
   Evidence: PMID 10993873, 14722772

260. Sulfate Transport via Bicarbonate Antiport
   2 Bicarbonate [cytosol] + Sulfate [extracellular space] → 2 Bicarbonate [extracellular space] + Sulfate [cytosol]
   Genes: SLC26A7 or SLC26A9 or SLC26A2 or SLC26A7 or SLC26A8 or SLC26A11 or SLC26A1 or SLC26A8 or SLC26A1 or SLC26A1 or SLC26A9 or SLC26A3
   Evidence: PMID 12759755

261. Symport of Bicarbonate and Sodium
   3 Bicarbonate [extracellular space] + Sodium [extracellular space] ⇌ 3 Bicarbonate [cytosol] + Sodium [cytosol]
   Genes: SLC4A5 or SLC4A4 or SLC4A5 or SLC4A5 or SLC4A5
   Evidence: PMID 11875267, 18077606
   Note: Na/hco3 co-transporter, expressed at the basolateral side, meant for uptake of hco3, expressed highly in the intestine (NBC1).

262. Resistance-Nodulation-Cell Division (Rnd) Tcdb:2.A.60.1.14
   Bicarbonate [cytosol] + Reduced Glutathione [cytosol] + Ursodeoxycholate [extracellular space] → Bicarbonate [extracellular space] + Reduced Glutathione [extracellular space] + Ursodeoxycholate [cytosol]
   Genes: SLCO1A2
   Evidence: PMID 11076394, 11076396, 14579113

263. Transport of Bile Acid, Ursodeoxycholate, Active Transport
   H2O [cytosol] + ATP [cytosol] + Ursodeoxycholate [cytosol] → H+ [cytosol] + ADP [cytosol] + Orthophosphate [cytosol] + Ursodeoxycholate [extracellular space]
   Genes: ABCC3 or ABCB11 or ABCC3 or ABCC3 or ABCC2 or ABCC4
   Evidence: PMID 19498215

264. Resistance-Nodulation-Cell Division (Rnd) Tcdb:2.A.60.1.14
   Bicarbonate [cytosol] + Glutathionyl-Leuc4 [cytosol] + Ursodeoxycholate [extracellular space] → Bicarbonate [extracellular space] + Glutathionyl-Leuc4 [extracellular space] + Ursodeoxycholate [cytosol]
   Genes: SLCO1A2
   Evidence: PMID 11076394, 11076396, 14579113